SRR9275484.asm1 (Gibbons-Lab/2021_microbiome_course_data): genome-scale metabolic model of an organism or community that the file does not name
File SRR9275484.asm1.xml.gz in the GitHub repository Gibbons-Lab/2021_microbiome_course_data.
Description: This model was built with CarveMe version 1.5.1

The model has 2534 reactions, 1549 metabolites and 699 genes. Metabolites by compartment: cytosol 1031, periplasm 268, extracellular space 250.
The model file names no subsystems; reactions are grouped by the subsystem or pathway that their identifiers have in BiGG, VMH, KEGG or MetaCyc, so a group may be only a fragment of its pathway.

Subsystems (reactions, genes):
- Exchange and demand reactions: 244, 0
- Transport, Inner Membrane: 214, 72
- Transport: 132, 87
- Alternate Carbon Metabolism: 126, 100
- Nucleotide Salvage Pathway: 116, 67
- Cofactor and Prosthetic Group Biosynthesis: 111, 99
- Transport, Outer Membrane Porin: 107, 4
- Glycerophospholipid metabolism: 100, 13
- PHAs Metabolism: 94, 3
- Inorganic Ion Transport and Metabolism: 58, 49
- Transport, Outer Membrane: 53, 9
- Reactions with no subsystem: 47, 33
- Transport, extracellular: 44, 29
- Nucleotide Metabolism: 44, 15
- Cell Envelope Biosynthesis: 43, 34
- Arginine and proline metabolism: 40, 23
- Amino Acid Metabolism: 34, 24
- Fatty Acid Metabolism: 32, 11
- Murein Recycling: 29, 15
- Glycolysis / Gluconeogenesis: 29, 43
- Purine and Pyrimidine Biosynthesis: 28, 32
- Methionine Metabolism: 28, 20
- Oxidative Phosphorylation: 26, 32
- Membrane Lipid Metabolism: 24, 11
- Valine, leucine, and isoleucine metabolism: 22, 19
- Tyrosine, Tryptophan, and Phenylalanine Metabolism: 21, 26
- Cofactor and Prosthetic Group Metabolism: 21, 23
- Pyrimidine metabolism: 20, 7
- Folate Metabolism: 19, 21
- Pyruvate metabolism: 18, 23
- Histidine metabolism: 18, 17
- Butanoate metabolism: 17, 18
- Amino acids and related molecules: 17, 11
- Transport, solvent extrusion: 17, 7
- Cysteine Metabolism: 16, 24
- Threonine and Lysine Metabolism: 16, 19
- Citric Acid Cycle: 15, 15
- Pentose phosphate pathway: 15, 17
- Glycine and Serine Metabolism: 13, 17
- Nitrogen metabolism: 12, 9
- Xenobiotic tolerance: 11, 4
- Purine metabolism: 10, 7
- Carbohydrates and related molecules: 10, 6
- ATP-driven transport: 10, 7
- Murein Biosynthesis: 10, 5
- Alanine and Aspartate Metabolism: 9, 15
- Glycine, serine and threonine metabolism: 9, 10
- Carbohydrate Metabolism: 8, 5
- Nucleotides: 8, 8
- Iron uptake and metabolism: 8, 2
- Glutamate metabolism: 8, 16
- Metabolite Repair: 8, 2
- Central Metabolism: 7, 8
- Nucleotides and nucleic acids: 7, 3
- Alternate Carbon, Levulinate Metabolism: 7, 2
- Fructose and mannose metabolism: 7, 8
- Lipids: 7, 7
- Vitamins and Cofactor Biosynthesis: 7, 5
- Transport of unknown mechanism: 7, 1
- Aromatic Compound degradation: 7, 7
- Alternate Carbon and Nitrogen source, Amines and Polyamines Metabolism: 7, 2
- Starch and sucrose metabolism: 7, 7
- Valine, leucine and isoleucine degradation: 7, 4
- Fatty acid activation: 7, 7
- Fatty Acid Degradation: 6, 8
- Propanoate metabolism: 6, 6
- Galactose metabolism: 6, 5
- NAD Metabolism: 6, 4
- Polyprenyl Metabolism: 6, 4
- Aromatic Compounds Degradation, B Ketoadipate pathway: 5, 0
- Transport, ABC system: 5, 4
- Glyoxylate Metabolism: 5, 4
- Lysine biosynthesis: 5, 4
- Methylglyoxal Metabolism: 5, 6
- Energy Production and Conversion: 5, 4
- Redox Metabolism: 5, 6
- Pyrimidine catabolism: 5, 5
- Secondary transporters: 5, 6
- 4 hydroxyphenylacetate catabolism: 5, 1
- Glyoxylate and dicarboxylate metabolism: 5, 7
- Folate biosynthesis: 5, 3
- Xylan Metabolism: 5, 3
- Anaplerotic Reactions: 5, 6
- Selenoamino acid metabolism: 4, 5
- Alginate biosynthesis: 4, 2
- Heavy Metal Tolerance: 4, 1
- Sterol Biosynthesis: 4, 1
- Fatty acid synthesis: 4, 7
- TCA cycle: 4, 9
- Terpenoid backbone biosynthesis: 4, 3
- Lipid Metabolism: 4, 3
- Amino acid metabolism: Valine, Leucine and Isoleucine biosynthesis: 3, 2
- Riboflavin metabolism: 3, 6
- Thiamine metabolism: 3, 2
- Other Amino Acid Metabolism: 3, 2
- Phenylalanine, tyrosine and tryptophan biosynthesis: 3, 3
- Membrane bioenergetics: 3, 4
- One carbon pool by folate: 3, 4
- Phosphate and sulfur: 3, 0
- Stickland Reaction: 3, 2
- Inositol phosphate metabolism: 3, 3
- Pantothenate and CoA biosynthesis: 2, 2
- Ubiquinone and other terpenoid-quinone biosynthesis: 2, 1
- Benzoate degradation: 2, 1
- Aromatic Acid Breakdown: 2, 2
- aminophosphonate metabolism: 2, 2
- Phosphonate and phosphinate metabolism: 2, 2
- Coenzymes and prosthetic groups: 2, 2
- Purine metabolism (De novo): 2, 2
- Glycerolipid metabolism: 2, 3
- Tryptophan metabolism: 2, 4
- Sulfur metabolism: 2, 4
- beta-Alanine metabolism: 2, 2
- Nicotinate and nicotinamide metabolism: 2, 2
- Aromatic Compounds Degradation, Phenylacetyl CoA Catabolom: 2, 1
- Oxidoreduction of electron transfer metabolites: 2, 2
- Cholesterol metabolism: 2, 3
- Putative Transporters: 2, 2
- Glucan Metabolism: 2, 1
- Glutathione metabolism: 2, 2
- Nitrite metabolism: 2, 2
- Tyrosine metabolism: 2, 1
- Channel-type facilitator: 2, 5
- Cell Wall/Membrane/Envelope Metabolism: 2, 2
- Biomass and maintenance functions: 2, 2
- Inorganic polyphosphates metabolism: 2, 1
- Aminosugar metabolism: 2, 4
- Alternate Carbon: 1, 1
- Urea cycle and metabolism of amino groups: 1, 1
- Cofactor and Prosthetic Group Biosynthesis, Thiamine Metabolism: 1, 0
- PHB byosynthesis: 1, 1
- Pentose and glucuronate interconversions: 1, 1
- Alternate Carbon, Butanediol Metabolism: 1, 1
- Vitamins & Cofactor Biosynthesis: 1, 0
- Amino acid metabolism: Cysteine and Methionine metabolism: 1, 1
- IMP Biosynthesis: 1, 2
- 1 2 Propanediol Catabolism: 1, 2
- Lysine degradation: 1, 0
- Alanine, aspartate and glutamate metabolism: 1, 1
- Cell Envelope Biosynthesis, Cellulose Metabolism: 1, 1
- Other function: 1, 1
- Alternate Carbon and Nitrogen source, D Amino acids Metabolism: 1, 0
- Alternate Carbon and Nitrogen source, Ectoine Metabolism: 1, 0
- Pyrimidine Biosynthesis: 1, 1
- Alternate Carbon, Ascorbate and Aldarate Metabolism: 1, 0
- Methionine Salvage: 1, 0
- Energy Metabolism: 1, 2
- Methane metabolism: 1, 2
- Vitamin B12 and protoheme metabolism: 1, 1
- Photorespiration/Glyoxylate Degredation: 1, 1
- Calvin cycle/Pentose phosphate pathway: 1, 0
- Phenylacetyl-CoA pathway: 1, 1
- Teichoic acid biosynthesis: 1, 1
- Sulfite metabolism: 1, 0
- Citrate cycle (TCA cycle): 1, 1
- Fatty acid elongation: 1, 5
- Laminarine Metabolism: 1, 1
- Membrane Metabolism: 1, 1
- Photosynthesis: 1, 1
- Cofactor and Prosthetic Group Biosynthesis, Terpenoid backbone biosynthesis: 1, 1
- Inositol Metabolism: 1, 1
- Cofactor biosynthesis: Folate biosynthesis: 1, 2
- Respiratory chain: 1, 6
- Other: 1, 0
- Gluconeogenesis: 1, 0
- Vitamin B6 metabolism: 1, 0
- Phenylalanine metabolism: 1, 0
- Glyoxylate Biosynthesis: 1, 0
- CoA Biosynthesis: 1, 1
- Translation: 1, 1
- ROS Detoxification: 1, 1
- Glycogen and sucrose metabolism: 1, 1
- FUM transport: 1, 1
- Thiamin Biosynthesis: 1, 1

Biomass reaction Biomass reaction: 0.000223 10-Formyltetrahydrofolate + 0.513689 L-Alanine + 0.000223 S-Adenosyl-L-methionine + 0.295792 L-Arginine + 0.241055 L-Asparagine + 0.241055 L-Aspartate + 54.1248 ATP + 0.005205 Calcium + 0.005205 Chloride + 0.000576 Coenzyme A + 0.0001 Co2+ + 0.133508 CTP + 0.000709 Copper + 0.09158 L-Cysteine + 0.026166 DATP + 0.027017 DCTP + 0.027017 DGTP + 0.026166 DTTP + 0.000223 Flavin adenine dinucleotide oxidized + 0.006715 Fe2+ + 0.007808 Iron (Fe3+) + 0.26316 L-Glutamine + 0.26316 L-Glutamate + 0.612638 Glycine + 0.215096 GTP + 48.6015 H2O + 0.094738 L-Histidine + 0.290529 L-Isoleucine + 0.195193 Potassium + 0.450531 L-Leucine + 0.343161 L-Lysine + 0.153686 L-Methionine + 0.008675 Magnesium + 0.000223 5,10-Methylenetetrahydrofolate + 0.000691 Manganese + 0.0001 Menaquinol 8 + 0.001831 Nicotinamide adenine dinucleotide + 0.000447 Nicotinamide adenine dinucleotide phosphate + 0.185265 L-Phenylalanine + 0.221055 L-Proline + 0.000223 Pyridoxal 5'-phosphate + 0.000223 Riboflavin C17H20N4O6 + 0.215792 L-Serine + 0.004338 Sulfate + 0.000223 5,6,7,8-Tetrahydrofolate + 0.000223 Thiamine diphosphate + 0.253687 L-Threonine + 0.056843 L-Tryptophan + 0.137896 L-Tyrosine + 0.1 Undecaprenyl-diphospho-N-acetylmuramoyl-(N-acetylglucosamine)-L-ala-D-glu-meso-2,6-diaminopimeloyl-D-ala-D-ala + 0.144104 UTP + 0.423162 L-Valine + 0.000341 Zinc => 53.95 ADP + 53.95 H+ + 53.9457 Phosphate + 0.773903 Diphosphate